Limonene and pinene degradation in Klebsiella oxytoca
Subsystem of 571.376 (emmamglass/ProbioticsAndWomensHealth), a genome-scale metabolic model of Klebsiella oxytoca. It holds 10 reactions and 16 genes.
The model file names no subsystems; reactions are grouped by the subsystem or pathway that their identifiers have in BiGG, VMH, KEGG or MetaCyc, so a group may be only a fragment of its pathway.
Identifiers like gta:BCM27_13075 are KEGG genes, often of other species, which seem to stand in for this genome's matching genes.

1. limonene,NADPH:oxygen oxidoreductase, EC 1.14.13.107
   (+)-Limonene + NADPH + O2 + H+ → Limonene oxide + H2O + NADP  (cytosol)
   Genes: gta:BCM27_13075 or rha:RHA1_ro11046 or msa:Mycsm_05927 or cmb:CSW64_14700

2. (S)-limonene,NADH:oxygen oxidoreductase, EC 1.14.13.107
   Limonene + NADH + O2 + H+ → (4S)-Limonene-1,2-epoxide + H2O + NAD  (cytosol)
   Genes: gta:BCM27_13075 or rha:RHA1_ro11046 or msa:Mycsm_05927 or cmb:CSW64_14700

3. Limonene 1,2-Monooxygenase, EC 1.14.13.107
   NADH + O2 + H+ + (+)-Limonene → H2O + NAD + Limonene oxide  (cytosol)
   Genes: gta:BCM27_13075 or rha:RHA1_ro11046 or msa:Mycsm_05927 or cmb:CSW64_14700

4. (S)-limonene,NADPH:oxygen oxidoreductase, EC 1.14.13.107
   NADPH + O2 + H+ + Limonene → H2O + NADP + (4S)-Limonene-1,2-epoxide  (cytosol)
   Genes: gta:BCM27_13075 or rha:RHA1_ro11046 or msa:Mycsm_05927 or cmb:CSW64_14700

5. trans-2-Methyl-5-isopropylhexa-2,5-dienoyl-CoA hydro-lyase, EC 4.2.1.17
   trans-2-Methyl-5-isopropylhexa-2,5-dienoyl-CoA + H2O ⇌ 3-Hydroxy-2,6-dimethyl-5-methylene-heptanoyl-CoA  (cytosol)
   Genes: kpr:KPR_0289 or kox:KOX_19445 or kll:BJF97_01155 or kok:KONIH1_20865

6. cis-2-Methyl-5-isopropylhexa-2,5-dienoyl-CoA hydro-lyase, EC 4.2.1.17
   cis-2-Methyl-5-isopropylhexa-2,5-dienoyl-CoA + H2O ⇌ 3-Hydroxy-2,6-dimethyl-5-methylene-heptanoyl-CoA  (cytosol)
   Genes: kpr:KPR_0289 or kox:KOX_19445 or kll:BJF97_01155 or kok:KONIH1_20865

7. 4-isopropenyl-7-methyloxepan-2-one lactonohydrolase, EC 3.1.1.83
   (4S,7R)-4-Isopropenyl-7-methyl-2-oxo-oxepanone + H2O → (3S)-6-Hydroxy-3-isopropenyl-heptanoate + H+  (cytosol)
   Genes: lmoi:VV02_08280 or kphy:AOZ06_24390 or lmoi:VV02_16325 or palg:HFP57_06675 or cir:C2U53_24995

8. limonene-1,2-epoxide hydrolase, EC 3.3.2.8
   (1R,2R,4S)-1-methyl-4-(prop-1-en-2-yl)cyclohexane-1,2-diol → H2O + (4S)-Limonene-1,2-epoxide  (cytosol)
   Genes: rop:ROP_46470 or rhod:AOT96_30155

9. limonene-1,2-epoxide hydrolase, EC 3.3.2.8
   Limonene-1,2-diol → Limonene oxide + H2O  (cytosol)
   Genes: rop:ROP_46470 or rhod:AOT96_30155

10. Perillyl-alcohol:NAD+ oxidoreductase, EC 1.1.1.144
   Perillyl alcohol + NAD ⇌ Perillaldehyde + NADH + H+  (cytosol)
   Genes: ag:AAC25032

Genes: gta:BCM27_13075, rha:RHA1_ro11046, msa:Mycsm_05927, cmb:CSW64_14700, kpr:KPR_0289, kox:KOX_19445, kll:BJF97_01155, kok:KONIH1_20865, lmoi:VV02_08280, kphy:AOZ06_24390, lmoi:VV02_16325, palg:HFP57_06675, cir:C2U53_24995, rop:ROP_46470, rhod:AOT96_30155, ag:AAC25032